A KEGG organism pathway
Organism: Mesotoga prima (Prokaryotes > Bacteria > Thermotogota > Mesotoga)
Derived from the reference map by orthology, which does not show that the pathway is active here.

[Reaction sequence 1]
1) alpha-D-Glucose => alpha-D-Glucose 6-phosphate. ATP + alpha-D-Glucose <=> ADP + alpha-D-Glucose 6-phosphate (R01786, EC 2.7.1.2). Catalysed by glucokinase: Theba_0709, Theba_1434.
2) alpha-D-Glucose 6-phosphate <=> D-Fructose 6-phosphate (R13199, EC 5.3.1.9). Catalysed by glucose-6-phosphate isomerase: Theba_0467.
3) D-Fructose 6-phosphate => D-Fructose 1,6-bisphosphate. ATP + D-Fructose 6-phosphate <=> ADP + D-Fructose 1,6-bisphosphate (R00756, EC 2.7.1.11). Catalysed by 6-phosphofructokinase 1: Theba_2216; 6-phosphofructokinase 2: Theba_1887; ATP-dependent phosphofructokinase / diphosphate-dependent phosphofructokinase: Theba_0439, Theba_0582.
4) D-Fructose 1,6-bisphosphate <=> Glycerone phosphate + D-Glyceraldehyde 3-phosphate (R01068, EC 4.1.2.13). Catalysed by fructose-bisphosphate aldolase, class II: Theba_0427.
5) Glycerone phosphate <=> D-Glyceraldehyde 3-phosphate. D-Glyceraldehyde 3-phosphate <=> Glycerone phosphate (R01015, EC 5.3.1.1). Catalysed by triosephosphate isomerase (TIM): Theba_0014.
6) D-Glyceraldehyde 3-phosphate <=> 3-Phospho-D-glyceroyl phosphate. D-Glyceraldehyde 3-phosphate + Orthophosphate + NAD+ <=> 3-Phospho-D-glyceroyl phosphate + NADH + H+ (R01061, EC 1.2.1.12). Catalysed by glyceraldehyde 3-phosphate dehydrogenase (phosphorylating): Theba_0013.
7) 3-Phospho-D-glyceroyl phosphate <=> 3-Phospho-D-glycerate. ATP + 3-Phospho-D-glycerate <=> ADP + 3-Phospho-D-glyceroyl phosphate (R01512, EC 2.7.2.3). Catalysed by phosphoglycerate kinase: Theba_0014.
8) 3-Phospho-D-glycerate <=> 2-Phospho-D-glycerate. 2-Phospho-D-glycerate <=> 3-Phospho-D-glycerate (R01518, EC 5.4.2.11). Catalysed by 2,3-bisphosphoglycerate-dependent phosphoglycerate mutase: Theba_1818.
9) 2-Phospho-D-glycerate <=> Phosphoenolpyruvate. 2-Phospho-D-glycerate <=> Phosphoenolpyruvate + H2O (R00658, EC 4.2.1.11). Catalysed by enolase 1/2/3: Theba_0203.
10) Phosphoenolpyruvate => Pyruvate. ATP + Pyruvate <=> ADP + Phosphoenolpyruvate (R00200, EC 2.7.1.40). Catalysed by pyruvate kinase: Theba_1839, Theba_2217.

[Reaction sequence 2]
1) D-Ribulose 5-phosphate + Formaldehyde <=> D-arabino-Hex-3-ulose 6-phosphate (R05338, EC 4.1.2.43). Catalysed by 3-hexulose-6-phosphate synthase: Theba_2591.
2) D-arabino-Hex-3-ulose 6-phosphate <=> D-Fructose 6-phosphate (R05339, EC 5.3.1.27). Catalysed by 6-phospho-3-hexuloisomerase: Theba_2592.
3) D-Fructose 6-phosphate => D-Fructose 1,6-bisphosphate. Reaction R00756 (Theba_2216, Theba_1887, Theba_0439, Theba_0582), as in step 3 of reaction sequence 1.
4) D-Fructose 1,6-bisphosphate <=> D-Glyceraldehyde 3-phosphate. Reaction R01068 (Theba_0427), as in step 4 of reaction sequence 1.

[Reaction sequence 3 (genes listed for only part of it)]
1) D-Fructose 6-phosphate + D-Glyceraldehyde 3-phosphate <=> D-Erythrose 4-phosphate + D-Xylulose 5-phosphate (R01067, EC 2.2.1.1). Catalysed by transketolase: Theba_1333.
2) D-Erythrose 4-phosphate + D-Fructose 6-phosphate <=> Sedoheptulose 7-phosphate + D-Glyceraldehyde 3-phosphate. Sedoheptulose 7-phosphate + D-Glyceraldehyde 3-phosphate <=> D-Erythrose 4-phosphate + D-Fructose 6-phosphate (R08575, EC 2.2.1.2). Catalysed by transaldolase: Theba_0707, Theba_2545.
3) Sedoheptulose 7-phosphate + D-Glyceraldehyde 3-phosphate <=> D-Ribose 5-phosphate + D-Xylulose 5-phosphate (R01641, EC 2.2.1.1). Catalysed by transketolase: Theba_1333.
4) D-Xylulose 5-phosphate <=> D-Ribulose 5-phosphate. D-Ribulose 5-phosphate <=> D-Xylulose 5-phosphate (R01529, EC 5.1.3.1). Catalysed by ribulose-phosphate 3-epimerase: Theba_0639.
5) D-Ribulose 5-phosphate <=> D-Ribose 5-phosphate. Reaction R01056. No gene is listed for this step.

[Reaction sequence 4]
1) Glycine + Lipoylprotein <=> [Protein]-S8-aminomethyldihydrolipoyllysine + CO2 (R03425, EC 1.4.4.2). Catalysed by glycine cleavage system P protein (glycine dehydrogenase) subunit 1: Theba_2212; glycine cleavage system P protein (glycine dehydrogenase) subunit 2: Theba_2211.
2) [Protein]-S8-aminomethyldihydrolipoyllysine + Tetrahydrofolate <=> Dihydrolipoylprotein + 5,10-Methylenetetrahydrofolate + Ammonia (R04125, EC 2.1.2.10). Catalysed by glycine cleavage system T protein (aminomethyltransferase): Theba_2214.
3) Dihydrolipoylprotein => Lipoylprotein. Dihydrolipoylprotein + NAD+ <=> Lipoylprotein + NADH + H+ (R03815, EC 1.8.1.4). Catalysed by dihydrolipoyl dehydrogenase: Theba_0608.
4) From the substrate of step 2: Glycine + Tetrahydrofolate => Ammonia + 5,10-Methylenetetrahydrofolate. Glycine + Tetrahydrofolate + NAD+ <=> 5,10-Methylenetetrahydrofolate + Ammonia + CO2 + NADH + H+ (R01221, EC 1.4.1.27). Catalysed by glycine cleavage system P protein (glycine dehydrogenase) subunit 1: Theba_2212; glycine cleavage system P protein (glycine dehydrogenase) subunit 2: Theba_2211; dihydrolipoyl dehydrogenase: Theba_0608; glycine cleavage system T protein (aminomethyltransferase): Theba_2214; glycine cleavage system H protein: Theba_2213.

[Reaction sequence 5 (genes listed for only part of it)]
1) Pyruvate + Thiamin diphosphate => 2-(alpha-Hydroxyethyl)thiamine diphosphate. Reaction R00014. No gene is listed for this step.
2) 2-(alpha-Hydroxyethyl)thiamine diphosphate + Enzyme N6-(lipoyl)lysine => [Dihydrolipoyllysine-residue acetyltransferase] S-acetyldihydrolipoyllysine + Thiamin diphosphate. Reaction R03270. No gene is listed for this step.
3) [Dihydrolipoyllysine-residue acetyltransferase] S-acetyldihydrolipoyllysine => Acetyl-CoA + Enzyme N6-(dihydrolipoyl)lysine. Reaction R02569. No gene is listed for this step.
* Alternative to steps 1-3: Pyruvate => Acetyl-CoA. Pyruvate + CoA + NAD+ <=> Acetyl-CoA + CO2 + NADH + H+ (R00209, EC 1.2.1.104). Catalysed by dihydrolipoyl dehydrogenase: Theba_0608. Alternatively: 2 Reduced ferredoxin + Acetyl-CoA + CO2 + 2 H+ <=> 2 Oxidized ferredoxin + Pyruvate + CoA (R01196, EC 1.2.7.1, 1.2.7.11). Catalysed by 2-oxoglutarate/2-oxoacid ferredoxin oxidoreductase subunit alpha: Theba_0479, Theba_1076, Theba_1379; 2-oxoglutarate/2-oxoacid ferredoxin oxidoreductase subunit beta: Theba_0840, Theba_1075, Theba_1380; pyruvate-ferredoxin/flavodoxin oxidoreductase: Theba_1954. Alternatively: Pyruvate + CoA + Oxidized flavodoxin <=> Acetyl-CoA + CO2 + Reduced flavodoxin (R10866, EC 1.2.8.1). Catalysed by pyruvate-ferredoxin/flavodoxin oxidoreductase: Theba_1954.
4) Enzyme N6-(dihydrolipoyl)lysine => Enzyme N6-(lipoyl)lysine. Enzyme N6-(dihydrolipoyl)lysine + NAD+ <=> Enzyme N6-(lipoyl)lysine + NADH + H+ (R07618, EC 1.8.1.4). Catalysed by dihydrolipoyl dehydrogenase: Theba_0608.

[Reaction sequence 6]
1) L-Serine => O-Acetyl-L-serine. L-Serine + Acetyl-CoA <=> O-Acetyl-L-serine + CoA (R00586, EC 2.3.1.30). Catalysed by serine O-acetyltransferase: Theba_0248, Theba_1127.
2) O-Acetyl-L-serine + Hydrogen sulfide => L-Cysteine. O-Acetyl-L-serine + Hydrogen sulfide <=> L-Cysteine + Acetate (R00897, EC 2.5.1.47). Catalysed by cysteine synthase: Theba_2698.

[Reaction sequence 7]
1) Acetyl-CoA <=> Acetyl phosphate. Acetyl-CoA + Orthophosphate <=> CoA + Acetyl phosphate (R00230, EC 2.3.1.8). Catalysed by phosphate acetyltransferase: Theba_1375; putative phosphotransacetylase: Theba_0782.
2) Acetyl phosphate <=> Acetate. ATP + Acetate <=> ADP + Acetyl phosphate (R00315, EC 2.7.2.1). Catalysed by acetate kinase: Theba_0428.

[Reaction sequence 8 (genes listed for only part of it)]
1) CO2 + D-Ribulose 1,5-bisphosphate => 3-Phospho-D-glycerate. Reaction R00024. No gene is listed for this step.
2) 3-Phospho-D-glycerate <=> 3-Phospho-D-glyceroyl phosphate. Reaction R01512 (Theba_0014), as in step 7 of reaction sequence 1.
3) 3-Phospho-D-glyceroyl phosphate <=> D-Glyceraldehyde 3-phosphate. Reaction R01061 (Theba_0013), as in step 6 of reaction sequence 1.
4) D-Glyceraldehyde 3-phosphate <=> Glycerone phosphate. Reaction R01015 (Theba_0014), as in step 5 of reaction sequence 1.
5) D-Glyceraldehyde 3-phosphate + Glycerone phosphate <=> D-Fructose 1,6-bisphosphate. Reaction R01068 (Theba_0427), as in step 4 of reaction sequence 1.
6) D-Fructose 1,6-bisphosphate => D-Fructose 6-phosphate. D-Fructose 1,6-bisphosphate + H2O <=> D-Fructose 6-phosphate + Orthophosphate (R00762, EC 3.1.3.11). Catalysed by fructose-1,6-bisphosphatase II: Theba_0037.
7) D-Fructose 6-phosphate + D-Glyceraldehyde 3-phosphate <=> D-Erythrose 4-phosphate + D-Xylulose 5-phosphate. Reaction R01067 (Theba_1333), as in step 1 of reaction sequence 3.
8) D-Erythrose 4-phosphate + Glycerone phosphate => Sedoheptulose 1,7-bisphosphate. Sedoheptulose 1,7-bisphosphate <=> Glycerone phosphate + D-Erythrose 4-phosphate (R01829, EC 4.1.2.13). Catalysed by fructose-bisphosphate aldolase, class II: Theba_0427.
9) From the product of step 7: D-Erythrose 4-phosphate + D-Fructose 6-phosphate <=> Sedoheptulose 7-phosphate + D-Glyceraldehyde 3-phosphate. Reaction R08575 (Theba_0707, Theba_2545), as in step 2 of reaction sequence 3.
10) From the product of step 8: Sedoheptulose 1,7-bisphosphate => Sedoheptulose 7-phosphate. Reaction R01845. No gene is listed for this step.
11) Sedoheptulose 7-phosphate + D-Glyceraldehyde 3-phosphate <=> D-Ribose 5-phosphate + D-Xylulose 5-phosphate. Reaction R01641 (Theba_1333), as in step 3 of reaction sequence 3.
12) D-Ribose 5-phosphate <=> D-Ribulose 5-phosphate. Reaction R01056. No gene is listed for this step.
13) From the product of step 11: D-Xylulose 5-phosphate <=> D-Ribulose 5-phosphate. Reaction R01529 (Theba_0639), as in step 4 of reaction sequence 3.
14) D-Ribulose 5-phosphate => D-Ribulose 1,5-bisphosphate. Reaction R01523. No gene is listed for this step.

[Reaction sequence 9 (genes listed for only part of it)]
1) D-Gluconic acid => 2-Dehydro-3-deoxy-D-gluconate. Reaction R01538. No gene is listed for this step.
2) 2-Dehydro-3-deoxy-D-gluconate => 2-Dehydro-3-deoxy-6-phospho-D-gluconate. ATP + 2-Dehydro-3-deoxy-D-gluconate <=> ADP + 2-Dehydro-3-deoxy-6-phospho-D-gluconate (R01541, EC 2.7.1.45). Catalysed by 2-dehydro-3-deoxygluconokinase: Theba_0614.
3) 2-Dehydro-3-deoxy-6-phospho-D-gluconate <=> D-Glyceraldehyde 3-phosphate + Pyruvate (R05605, EC 4.1.2.14). Catalysed by 2-dehydro-3-deoxyphosphogluconate aldolase / (4S)-4-hydroxy-2-oxoglutarate aldolase: Theba_1784, Theba_1791.
4) D-Glyceraldehyde 3-phosphate <=> 3-Phospho-D-glyceroyl phosphate. Reaction R01061 (Theba_0013), as in step 6 of reaction sequence 1.
5) 3-Phospho-D-glyceroyl phosphate <=> 3-Phospho-D-glycerate. Reaction R01512 (Theba_0014), as in step 7 of reaction sequence 1.

[Reaction sequence 10 (genes listed for only part of it)]
1) Propanoyl-CoA => (S)-Methylmalonyl-CoA. Reaction R01859. No gene is listed for this step.
2) (S)-Methylmalonyl-CoA => (R)-Methylmalonyl-CoA. (R)-Methylmalonyl-CoA <=> (S)-Methylmalonyl-CoA (R02765, EC 5.1.99.1). Catalysed by methylmalonyl-CoA/ethylmalonyl-CoA epimerase: Theba_1497.
3) (R)-Methylmalonyl-CoA <=> Succinyl-CoA (R00833, EC 5.4.99.2). Catalysed by methylmalonyl-CoA mutase, N-terminal domain: Theba_1494; methylmalonyl-CoA mutase, C-terminal domain: Theba_1495.

[Further reactions]
* Fumarate <=> (S)-Malate. (S)-Malate <=> Fumarate + H2O (R01082, EC 4.2.1.2). Catalysed by fumarate hydratase subunit alpha: Theba_1370; fumarate hydratase subunit beta: Theba_1371.
* Acetoacetyl-CoA <=> Acetyl-CoA. 2 Acetyl-CoA <=> CoA + Acetoacetyl-CoA (R00238, EC 2.3.1.9). Catalysed by acetyl-CoA C-acetyltransferase: Theba_1404.
* (R)-3-Hydroxybutanoyl-CoA <=> Crotonoyl-CoA. (R)-3-Hydroxybutanoyl-CoA <=> Crotonoyl-CoA + H2O (R03027, EC 4.2.1.55). Catalysed by 3-hydroxybutyryl-CoA dehydratase: Theba_2110.
* (2S)-Ethylmalonyl-CoA <=> (2R)-Ethylmalonyl-CoA (R09979, EC 5.1.99.1). Catalysed by methylmalonyl-CoA/ethylmalonyl-CoA epimerase: Theba_1497.
* Pyruvate => Phosphoenolpyruvate. ATP + Pyruvate + Orthophosphate <=> AMP + Phosphoenolpyruvate + Diphosphate (R00206, EC 2.7.9.1). Catalysed by pyruvate, orthophosphate dikinase: Theba_0476.
* Succinyl-CoA <=> 2-Oxoglutarate. 2 Reduced ferredoxin + Succinyl-CoA + CO2 + 2 H+ <=> 2 Oxidized ferredoxin + 2-Oxoglutarate + CoA (R01197, EC 1.2.7.11, 1.2.7.3). Catalysed by 2-oxoglutarate/2-oxoacid ferredoxin oxidoreductase subunit alpha: Theba_0479, Theba_1076, Theba_1379; 2-oxoglutarate/2-oxoacid ferredoxin oxidoreductase subunit beta: Theba_0840, Theba_1075, Theba_1380; 2-oxoglutarate ferredoxin oxidoreductase subunit delta: Theba_0478, Theba_1378; 2-oxoglutarate ferredoxin oxidoreductase subunit gamma: Theba_0839, Theba_1381.
* Hydrogen peroxide => Oxygen. 2 Hydrogen peroxide <=> Oxygen + 2 H2O (R00009, EC 1.11.1.6). Catalysed by catalase: Theba_0075.
* Glycine => L-Serine. 5,10-Methylenetetrahydrofolate + Glycine + H2O <=> Tetrahydrofolate + L-Serine (R00945, EC 2.1.2.1). Catalysed by glycine hydroxymethyltransferase: Theba_0279.
* D-Glycerate => 2-Phospho-D-glycerate. D-Glycerate + ATP <=> 2-Phospho-D-glycerate + ADP (R08572, EC 2.7.1.165). Catalysed by glycerate 2-kinase: Theba_0969.
* (S)-Malate <=> Pyruvate. (S)-Malate + NAD+ <=> Pyruvate + CO2 + NADH + H+ (R00214, EC 1.1.1.38). Catalysed by malate dehydrogenase (oxaloacetate-decarboxylating): Theba_1372.
* Formate + Tetrahydrofolate => 10-Formyltetrahydrofolate. Tetrahydrofolate + Formate + ATP <=> ADP + Orthophosphate + 10-Formyltetrahydrofolate (R00943, EC 6.3.4.3). Catalysed by formate--tetrahydrofolate ligase: Theba_0885.
* 10-Formyltetrahydrofolate => 5,10-Methenyltetrahydrofolate. 5,10-Methenyltetrahydrofolate + H2O <=> 10-Formyltetrahydrofolate + H+ (R01655, EC 3.5.4.9). Catalysed by methylenetetrahydrofolate dehydrogenase (NADP+) / methenyltetrahydrofolate cyclohydrolase: Theba_0884; methenyltetrahydrofolate cyclohydrolase: Theba_0572.
* 5,10-Methenyltetrahydrofolate => 5,10-Methylenetetrahydrofolate. 5,10-Methylenetetrahydrofolate + NADP+ <=> 5,10-Methenyltetrahydrofolate + NADPH (R01220, EC 1.5.1.5). Catalysed by methylenetetrahydrofolate dehydrogenase (NADP+) / methenyltetrahydrofolate cyclohydrolase: Theba_0884.
* Oxaloacetate => Phosphoenolpyruvate. ATP + Oxaloacetate <=> ADP + Phosphoenolpyruvate + CO2 (R00341, EC 4.1.1.49). Catalysed by phosphoenolpyruvate carboxykinase (ATP): Theba_2051.
* O-Phospho-L-serine => L-Serine. O-Phospho-L-serine + H2O <=> L-Serine + Orthophosphate (R00582, EC 3.1.3.3). Catalysed by phosphoserine phosphatase: Theba_0649.
* D-Ribose 5-phosphate <=> 5-Phospho-alpha-D-ribose 1-diphosphate. ATP + D-Ribose 5-phosphate <=> AMP + 5-Phospho-alpha-D-ribose 1-diphosphate (R01049, EC 2.7.6.1). Catalysed by ribose-phosphate pyrophosphokinase: Theba_0979.
* 2-Oxoglutarate <=> L-Glutamate. L-Glutamate + NADP+ + H2O <=> 2-Oxoglutarate + Ammonia + NADPH + H+ (R00248, EC 1.4.1.3). Catalysed by glutamate dehydrogenase (NAD(P)+): Theba_1468.
* 2-Oxoglutarate => Succinyl-CoA. 2-Oxoglutarate + CoA + NAD+ <=> Succinyl-CoA + CO2 + NADH + H+ (R08549, EC 1.2.1.105). Catalysed by dihydrolipoyl dehydrogenase: Theba_0608.
* alpha-D-Glucose 6-phosphate <=> beta-D-Fructose 6-phosphate (R02740, EC 5.3.1.9). Catalysed by glucose-6-phosphate isomerase: Theba_0467.
* L-Serine => Ammonia + Pyruvate. L-Serine <=> Pyruvate + Ammonia (R00220, EC 4.3.1.17). Catalysed by L-serine dehydratase: Theba_0201, Theba_0202.
* Ammonia => Carbamoyl phosphate. ATP + Ammonia + HCO3- <=> ADP + Carbamoyl phosphate + H2O (R00150, EC 2.7.2.2). Catalysed by carbamate kinase: Theba_0255.

This pathway is Carbon metabolism - Mesotoga prima.
KEGG pathway mpg01200
Class: Pathway map

Carbon metabolism is the most basic aspect of life. This map presents an overall view of central carbon metabolism, where the number of carbons is shown for each compound denoted by a circle, excluding a cofactor (CoA, CoM, THF, or THMPT) that is replaced by an asterisk. The map contains carbon utilization pathways of glycolysis (map00010), pentose phosphate pathway (map00030), and citrate cycle (map00020), and six known carbon fixation pathways (map00710 and map00720) as well as some pathways of methane metabolism (map00680). The six carbon fixation pathways are: (1) reductive pentose phosphate cycle (Calvin cycle) in plants and cyanobacteria that perform oxygenic photosynthesis, (2) reductive citrate cycle in photosynthetic green sulfur bacteria and some chemolithoautotrophs, (3) 3-hydroxypropionate bi-cycle in photosynthetic green nonsulfur bacteria, two variants of 4-hydroxybutyrate pathways in Crenarchaeota called (4) hydroxypropionate-hydroxybutyrate cycle and (5) dicarboxylate-hydroxybutyrate cycle, and (6) reductive acetyl-CoA pathway in methanogenic bacteria.

[Modules complete in this genome]
* Cysteine biosynthesis, serine => cysteine (M00021)
* Formaldehyde assimilation, ribulose monophosphate pathway (M00345)
* Glycolysis, core module involving three-carbon compounds (M00002)
* PRPP biosynthesis, ribose-5P => PRPP (M00005)
* Glycolysis (Embden-Meyerhof pathway), glucose => pyruvate (M00001)
* Pentose phosphate pathway, non-oxidative phase, fructose-6P => ribose-5P (M00007)
* Glycine cleavage system (M00621)
* Phosphate acetyltransferase-acetate kinase pathway, acetyl-CoA => acetate (M00579)
* Pyruvate oxidation, pyruvate => acetyl-CoA (M00307)
